A KEGG organism pathway
Organism: Sphingomonas sp. MS122 (Prokaryotes > Bacteria > Alphaproteobacteria > Sphingomonas)
Derived from the reference map by orthology, which does not show that the pathway is active here.
Only part of this genome's gene assignments is listed here.

## Reaction sequence 1
(1) L-Proline => (S)-1-Pyrroline-5-carboxylate. L-Proline + Quinone <=> (S)-1-Pyrroline-5-carboxylate + Hydroquinone (R01253, EC 1.5.5.2). Catalysed by RHH-type transcriptional regulator, proline utilization regulon repressor / proline dehydrogenase / delta 1-pyrroline-5-carboxylate dehydrogenase: putA (ACO227_12965).
(2) (S)-1-Pyrroline-5-carboxylate <=> L-Glutamate 5-semialdehyde. L-Glutamate 5-semialdehyde <=> (S)-1-Pyrroline-5-carboxylate + H2O (R03314). Non-enzymatic.
(3) L-Glutamate 5-semialdehyde => L-Glutamate. L-Glutamate 5-semialdehyde + NADP+ + H2O <=> L-Glutamate + NADPH + H+ (R13148, EC 1.2.1.88). Catalysed by RHH-type transcriptional regulator, proline utilization regulon repressor / proline dehydrogenase / delta 1-pyrroline-5-carboxylate dehydrogenase: putA.

## Further reactions
  N-Succinyl-L-glutamate 5-semialdehyde => N-Succinyl-L-glutamate. N-Succinyl-L-glutamate 5-semialdehyde + NAD+ + H2O <=> N-Succinyl-L-glutamate + NADH + H+ (R05049, EC 1.2.1.71). Catalysed by succinylglutamic semialdehyde dehydrogenase: astD (ACO227_02040).
  L-Glutamate => L-Glutamyl 5-phosphate. ATP + L-Glutamate <=> ADP + L-Glutamyl 5-phosphate (R00239, EC 2.7.2.11). Catalysed by glutamate 5-kinase: proB (ACO227_11520).
  N-Carbamoylputrescine => Putrescine. N-Carbamoylputrescine + H2O <=> Putrescine + CO2 + Ammonia (R01152, EC 3.5.1.53). Catalysed by N-carbamoylputrescine amidase: aguB (ACO227_05285).
  L-Glutamate 5-semialdehyde => L-Glutamate. L-Glutamate 5-semialdehyde + NAD+ + H2O <=> L-Glutamate + NADH + H+ (R00245, EC 1.2.1.88). Catalysed by RHH-type transcriptional regulator, proline utilization regulon repressor / proline dehydrogenase / delta 1-pyrroline-5-carboxylate dehydrogenase: putA.
  (S)-1-Pyrroline-5-carboxylate => L-Glutamate. (S)-1-Pyrroline-5-carboxylate + NAD+ + 2 H2O <=> L-Glutamate + NADH + H+ (R00707, EC 1.2.1.88). Catalysed by RHH-type transcriptional regulator, proline utilization regulon repressor / proline dehydrogenase / delta 1-pyrroline-5-carboxylate dehydrogenase: putA.
  L-4-Hydroxyglutamate semialdehyde => L-erythro-4-Hydroxyglutamate. L-erythro-4-Hydroxyglutamate + NADH + H+ <=> L-4-Hydroxyglutamate semialdehyde + NAD+ + H2O (R05051, EC 1.2.1.88). Catalysed by RHH-type transcriptional regulator, proline utilization regulon repressor / proline dehydrogenase / delta 1-pyrroline-5-carboxylate dehydrogenase: putA.
  L-1-Pyrroline-3-hydroxy-5-carboxylate => L-erythro-4-Hydroxyglutamate. L-1-Pyrroline-3-hydroxy-5-carboxylate + NAD+ + 2 H2O <=> L-erythro-4-Hydroxyglutamate + NADH + H+ (R04444, EC 1.2.1.88). Catalysed by RHH-type transcriptional regulator, proline utilization regulon repressor / proline dehydrogenase / delta 1-pyrroline-5-carboxylate dehydrogenase: putA.
  L-1-Pyrroline-3-hydroxy-5-carboxylate => L-erythro-4-Hydroxyglutamate. L-1-Pyrroline-3-hydroxy-5-carboxylate + NADP+ + 2 H2O <=> L-erythro-4-Hydroxyglutamate + NADPH + H+ (R04445, EC 1.2.1.88). Catalysed by RHH-type transcriptional regulator, proline utilization regulon repressor / proline dehydrogenase / delta 1-pyrroline-5-carboxylate dehydrogenase: putA.

This pathway is Arginine and proline metabolism - Sphingomonas sp. MS122.
KEGG pathway spms00330
Class: Metabolism > Amino acid metabolism

## Modules complete in this genome
  Proline degradation, proline => glutamate (M00970)
